iYL1228 (SophiaSantos/DesignOptimizationMicrobialCommunities): Methionine Metabolism
Organism: Klebsiella pneumoniae subsp. pneumoniae MGH 78578
21 reactions and 21 genes.

- ATP + 5-Methylthio-D-ribose → H+ + ADP + 5-Methylthio-5-deoxy-D-ribose 1-phosphate in the cytoplasm. 5-methylthioribose kinase (EC 2.7.1.100), encoded by KPN_00626.
- 5-Methylthio-5-deoxy-D-ribose 1-phosphate ⇌ 5-Methylthio-5-deoxy-D-ribulose 1-phosphate in the cytoplasm. 5-methylthioribose-1-phosphate isomerase (EC 5.3.1.23), encoded by KPN_00627.
- 5-Methylthio-5-deoxy-D-ribulose 1-phosphate → 2,3-diketo-5-methylthio-1-phosphopentane + H2O in the cytoplasm. 5-Methylthio-5-deoxy-D-ribulose 1-phosphate dehydratase (EC 4.2.1.109), no gene assigned.
- 2,3-diketo-5-methylthio-1-phosphopentane → 2-Hydroxy-3-keto-5-methylthiopentenyl-1-phosphate in the cytoplasm. acireductone synthase, no gene assigned.
- 2-Hydroxy-3-keto-5-methylthiopentenyl-1-phosphate + H2O → 1,2-Dihydroxy-5-(methylthio)pent-1-en-3-one + Phosphate in the cytoplasm. E-1 enolase-phosphatase (EC 3.1.3.77), no gene assigned.
- 1,2-Dihydroxy-5-(methylthio)pent-1-en-3-one + O2 → H+ + Formate + 4-Methylthio-2-oxobutanoate in the cytoplasm. acireductone dioxygenase (EC 1.13.11.54), no gene assigned.
- L-Glutamate + 4-Methylthio-2-oxobutanoate → H+ + 2-Oxoglutarate + L-Methionine in the cytoplasm. methionine transaminase (EC 2.6.1.5, 2.6.1.57), encoded by KPN_01365 or KPN_04441.
- ATP + H2O + L-Methionine → S-Adenosyl-L-methionine + Diphosphate + Phosphate in the cytoplasm. methionine adenosyltransferase (EC 2.5.1.6), encoded by KPN_03375.
- S-Adenosyl-L-methionine + L-Homocysteine → H+ + S-Adenosyl-L-homocysteine + L-Methionine in the cytoplasm. homocysteine S-methyltransferase (EC 2.1.1, 2.1.1.10), encoded by KPN_00310.
- H2O + S-Adenosyl-L-homocysteine ⇌ L-Homocysteine + Adenosine in the cytoplasm. adenosylhomocysteinase, encoded by KPN_02462.
- L-Homocysteine + S-Methyl-L-methionine → H+ + 2 L-Methionine in the cytoplasm. Homocysteine Methyltransferase (EC 2.1.1.10), encoded by KPN_00310.
- L-Homocysteine + 5-Methyltetrahydrofolate → H+ + 5,6,7,8-Tetrahydrofolate + L-Methionine in the cytoplasm. methionine synthase (EC 2.1.1.13), encoded by KPN_04325 or KPN_04399.
- H2O + S-Adenosyl-L-homocysteine → Adenine + S-Ribosyl-L-homocysteine in the cytoplasm. S-adenosylhomocysteine nucleosidase (EC 3.2.2.9), encoded by KPN_00175.
- S-Ribosyl-L-homocysteine → 4,5-dihydroxy-2,3-pentanedione + L-Homocysteine in the cytoplasm. S-ribosylhomocysteine cleavage enzyme (EC 4.4.1.21), encoded by KPN_03018.
- 1,2-Dihydroxy-5-(methylthio)pent-1-en-3-one + O2 → H+ + Formate + Carbon monoxide + 3-methylthiopropionate in the cytoplasm. acireductone dioxygenase (EC 1.13.11.53), encoded by KPN_00643.
- L-Homoserine + Succinyl-CoA → CoA + O-Succinyl-L-homoserine in the cytoplasm. homoserine O-succinyltransferase (EC 2.3.1.46), encoded by KPN_04394.
- L-Cysteine + O-Succinyl-L-homoserine → H+ + L-Cystathionine + Succinate in the cytoplasm. O-succinylhomoserine lyase (L-cysteine) (EC 2.5.1.48), encoded by KPN_04233.
- L-Cystathionine + H2O → 2-Oxobutanoate + L-Cysteine + Ammonium in the cytoplasm. cystathionine g-lyase (EC 4.4.1.1), encoded by KPN_03410.
- L-Cystathionine + H2O → L-Homocysteine + Pyruvate + Ammonium in the cytoplasm. cystathionine b-lyase (EC 4.4.1.8), encoded by KPN_01511 or KPN_03428.
- L-methionine-R-sulfoxide + Reduced thioredoxin → Oxidized thioredoxin + H2O + L-Methionine in the cytoplasm. L-methionine-R-sulfoxide reductase (EC 1.8.4.14), encoded by (KPN_01198 and KPN_02905) or (KPN_01198 and KPN_04282).
- L-Methionine Sulfoxide + Reduced thioredoxin → Oxidized thioredoxin + H2O + L-Methionine in the cytoplasm. L-methionine-S-oxide reductase (EC 1.8.4.13, 1.8.4.14), encoded by (KPN_02905 and KPN_04615) or (KPN_04282 and KPN_04615).

Genes: KPN_00310, KPN_00626, KPN_00627, KPN_04233, KPN_01365, KPN_04441, KPN_00643, KPN_02462, KPN_03410, KPN_04325, KPN_04399, KPN_03375, KPN_04394, KPN_03018, KPN_01511, KPN_03428, KPN_01198, KPN_02905, KPN_04282, KPN_04615, KPN_00175